Cardiolipin Biosynthesis CL(13:0/17:0/a-17:0/21:0) (SMP0622264)

Organism: Rattus norvegicus
Category: Metabolite Pathway / Metabolic
Propagated by homology from SMP0195342

Description
Cardiolipin (CL) is an important component of the inner mitochondrial membrane where it constitutes about 20% of the total lipid composition. It is essential for the optimal function of numerous enzymes that are involved in mitochondrial energy metabolism (Wikipedia). Cardiolipin biosynthesis occurs mainly in the mitochondria, but there also exists an alternative synthesis route for CDP-diacylglycerol that takes place in the endoplasmic reticulum. This second route may supplement this pathway. All membrane-localized enzymes are coloured dark green in the image. First, dihydroxyacetone phosphate (or glycerone phosphate) from glycolysis is used by the cytosolic enzyme glycerol-3-phosphate dehydrogenase [NAD(+)] to synthesize sn-glycerol 3-phosphate. Second, the mitochondrial outer membrane enzyme glycerol-3-phosphate acyltransferase esterifies an acyl-group to the sn-1 position of sn-glycerol 3-phosphate to form 1-acyl-sn-glycerol 3-phosphate (lysophosphatidic acid or LPA). Third, the enzyme 1-acyl-sn-glycerol-3-phosphate acyltransferase converts LPA into phosphatidic acid (PA or 1,2-diacyl-sn-glycerol 3-phosphate) by esterifying an acyl-group to the sn-2 position of the glycerol backbone. PA is then transferred to the inner mitochondrial membrane to continue cardiolipin synthesis. Fourth, magnesium-dependent phosphatidate cytidylyltransferase catalyzes the conversion of PA into CDP-diacylglycerol. Fifth, CDP-diacylglycerol--glycerol-3-phosphate 3-phosphatidyltransferase synthesizes phosphatidylglycerophosphate (PGP). Sixth, phosphatidylglycerophosphatase and protein-tyrosine phosphatase dephosphorylates PGP to form phosphatidylglycerol (PG). Last, cardiolipin synthase catalyzes the synthesis of cardiolipin by transferring a phosphatidyl group from a second CDP-diacylglycerol to PG. It requires a divalent metal cation cofactor.

References
PMID 15057822, PMID 22673903, PMID 15489334, PMID 15632090